Organism: Bos taurus
Category: Metabolic

## Description
A triglyceride (TG, triacylglycerol, TAG, or triacylglyceride) is an ester derived from glycerol and three fatty acids. Triglycerides are the main constituents of body fat in humans and other animals, as well as vegetable fat. They are also present in the blood to enable the bidirectional transference of adipose fat and blood glucose from the liver, and are a major component of human skin oils (Wikipedia). De novo biosynthesis of triglycerides is also known as the phosphatidic acid pathway, and it is mainly associated with the liver and adipose tissue. All membrane-localized enzymes are coloured dark green in the image. First, dihydroxyacetone phosphate (or glycerone phosphate) from glycolysis is used by the cytosolic enzyme glycerol-3-phosphate dehydrogenase [NAD(+)] to synthesize sn-glycerol 3-phosphate. Second, the mitochondrial outer membrane enzyme glycerol-3-phosphate acyltransferase esterifies an acyl-group to the sn-1 position of sn-glycerol 3-phosphate to form 1-acyl-sn-glycerol 3-phosphate (lysophosphatidic acid or LPA). The next three steps are localized to the endoplasmic reticulum membrane. The enzyme 1-acyl-sn-glycerol-3-phosphate acyltransferase converts LPA into phosphatidic acid (1,2-diacyl-sn-glycerol 3-phosphate) by esterifying an acyl-group to the sn-2 position of the glycerol backbone. Next, magnesium-dependent phosphatidate phosphatase catalyzes the conversion of phosphatidic acid into diacylglycerol. Last, the enzyme diacylglycerol O-acyltransferase synthesizes triacylglycerol from diacylglycerol and a fatty acyl-CoA.

## Proteins
Glycerol-3-phosphate dehydrogenase [NAD(+)], cytoplasmic (GPD1, Q5EA88); Dihydroxyacetone phosphate acyltransferase (GNPAT, A4IF87); Lipin 1 (LPIN1, E1BPE8); Diacylglycerol O-acyltransferase 1 (DGAT1, Q8MK44); 1-acyl-sn-glycerol-3-phosphate acyltransferase alpha (AGPAT1, Q95JH2)

## Metabolites
Coenzyme A; DG(20:0/i-16:0/0:0); Dihydroxyacetone phosphate; Eicosanoyl-CoA; Glycerol 3-phosphate; Hydrogen Ion; Isohexadecanoyl-CoA; LPA(20:0/0:0); NAD; NADH; PA(20:0/i-16:0); Phosphate; TG(20:0/i-16:0/i-16:0); Water

## Reactions
1. NADH + Dihydroxyacetone phosphate + Hydrogen Ion => NAD + Glycerol 3-phosphate; catalyst: Glycerol-3-phosphate dehydrogenase [NAD(+)], cytoplasmic (GPD1)
2. Eicosanoyl-CoA + Glycerol 3-phosphate => Coenzyme A + LPA(20:0/0:0); catalyst: Dihydroxyacetone phosphate acyltransferase (GNPAT)
3. Transport: LPA(20:0/0:0) [Mitochondrial Outer Membrane] => LPA(20:0/0:0) [Endoplasmic Reticulum Membrane]
4. LPA(20:0/0:0) + Isohexadecanoyl-CoA => Coenzyme A + PA(20:0/i-16:0); catalyst: 1-acyl-sn-glycerol-3-phosphate acyltransferase alpha (AGPAT1)
5. PA(20:0/i-16:0) + Water => DG(20:0/i-16:0/0:0) + Phosphate; catalyst: Lipin 1 (LPIN1)
6. Isohexadecanoyl-CoA + DG(20:0/i-16:0/0:0) => Coenzyme A + TG(20:0/i-16:0/i-16:0); catalyst: Diacylglycerol O-acyltransferase 1 (DGAT1)

## Linked pathways
Glycolysis via Dihydroxyacetone phosphate

Pathway: De Novo Triacylglycerol Biosynthesis TG(20:0/i-16:0/i-16:0) (SMP0109401, PW110444)